A KEGG organism pathway
Organism: Mycobacterium tuberculosis Erdman = ATCC 35801 (Prokaryotes > Bacteria > Actinomycetota > Mycobacterium)
Projected from a reference pathway through KEGG orthologs, so not all of it need apply to this organism.

Reactions:
L-Glutamate => L-Glutamyl 5-phosphate. ATP + L-Glutamate <=> ADP + L-Glutamyl 5-phosphate (R00239, EC 2.7.2.11). Catalysed by glutamate 5-kinase: proB (ERDMAN_2685).
L-Glutamyl 5-phosphate => L-Glutamate 5-semialdehyde. L-Glutamate 5-semialdehyde + Orthophosphate + NADP+ <=> L-Glutamyl 5-phosphate + NADPH + H+ (R03313, EC 1.2.1.41). Catalysed by glutamate-5-semialdehyde dehydrogenase: proA (ERDMAN_2670).

The pathway described above: Carbapenem biosynthesis - Mycobacterium tuberculosis Erdman = ATCC 35801
KEGG pathway mtn00332
Class: Metabolism > Biosynthesis of other secondary metabolites

Carbapenems are broad-spectrum beta-lactam antibiotics, which are often considered as the antibiotics of last resort. A naturally occurring carbapenem, thienamycin, was first discovered in Streptomyces cattleya. This diagram shows how a simple carbapenem, carbapenem-3-carboxylate, is synthesized from malonyl-CoA and pyrroline-5-carboxylate. For structurally complex carbapenems, such as thienamycin, olivanic acid, epi-thienamycin and carbapenems of the OA-6129 group, uncertainty remains about the mechanism and timing for the inversion of the C-5 carbapenam bridgehead, the desaturation of the C-2/C-3 bond and the attachment of the C-2 and C-6 side chains.
